Cardiolipin Biosynthesis CL(10:0/12:0/18:1(11Z)/20:1(13Z)) (SMP0003068, PW003866)

Organism: Saccharomyces cerevisiae
Category: Metabolite Pathway / Metabolic

Description:
The biosynthesis of cardiolipin (CL) begins in the endoplasmic reticulum. Glycerone phosphate interacts with an NADPH resulting in the release of NADP and glycerol 3-phosphate. Glycerol 3-phosphate reacts with glycerol-3-phosphate O-acyltransferase resulting in the release of 1-acyl-sn-glycerol 3-phosphate (lysophosphatidic acid or LysoPA). The resulting compound reacts with an acyl-CoA via lysophosphatidate acyltransferase, resulting in the release of a phosphatidic acid (PA or 1,2-diacyl-sn-glycerol 3-phosphate). Phosphatidic acid is transported to the mitochondrial outer membrane. Once in, it gets transported into the mitochondrial inner membrane. The phosphatidic acid reacts with cytidine triphosphate through a phosphatidate cytidyltransferase resulting in the release of a CDP-diacylglycerol (CDP-DG). The resulting compound reacts with a glycerol 3-phosphate through a CDP-diacylglycerol-glycerol-3-phosphate 3-phosphatidyltransferase resulting in the release of cytidine monophosphate and phosphatidylglycerophosphate (PGP). PGP reacts with phosphatidylglycerophosphatase GEP4 resulting in the release of phosphatidylglycerol (PG). PG reacts with a CDP-DG through a cardiolipin synthase resulting in the release of CL and cytidine monophosphate. Cardiolipin remodelling begins with the removal of an acyl chain to form 1-monolysocardiolipin (1-MLCL) via the lipase Cld1p. This is followed by the enzyme Taz1p transferring an acyl chain from a phospholipid (e.g. phosphatidylcholine) to reform cardiolipin.

Reactions:
1. Hydrogen Ion + Glycerone phosphate + NADPH => NADP + Glycerol 3-phosphate
2. (2E)-Hexadecenoyl-CoA + Glycerol 3-phosphate => Coenzyme A + 1-palmitoylglycerol 3-phosphate; catalysed by Glycerol-3-phosphate O-acyltransferase (GPT2, SCT1)
3. Palmityl-CoA + 1-palmitoylglycerol 3-phosphate => Coenzyme A + PA(10:0/12:0); catalysed by oleoyl-CoA: lysophosphatidate acyltransferase (LOA1, ALE1, TGL4, SLC1, TGL5)
4. Transport: PA(10:0/12:0) [Endoplasmic Reticulum] => PA(10:0/12:0) [Mitochondrial Outer Membrane]; transporter: ERMES COMPLEX (MMM1, MDM12, MDM10, MDM34)
5. Transport: PA(10:0/12:0) [Mitochondrial Outer Membrane] => PA(10:0/12:0) [Inner Membrane]; transporter: Ups1/Mdm35p heterodimer (UPS1, MDM35)
6. PA(10:0/12:0) + Cytidine triphosphate + Hydrogen Ion => CDP-DG(10:0/12:0) + Pyrophosphate; catalysed by Phosphatidate cytidylyltransferase (CDS1, TAM41); EC 2.7.7.41
7. CDP-DG(10:0/12:0) + Glycerol 3-phosphate => Cytidine monophosphate + PGP(16:0/16:0) + Hydrogen Ion; catalysed by CDP-diacylglycerol--glycerol-3-phosphate 3-phosphatidyltransferase (PGS1); EC 2.7.8.5
8. Water + PGP(16:0/16:0) => PG(16:0/16:0) + Phosphate; catalysed by Phosphatidylglycerophosphatase GEP4, mitochondrial (GEP4); EC 3.1.3.27
9. PG(16:0/16:0) + CDP-DG(18:1(11Z)/20:1(13Z)) => Cytidine monophosphate + Hydrogen Ion + CL(10:0/12:0/18:1(11Z)/20:1(13Z)); catalysed by Cardiolipin synthase (CMP-forming) (CRD1); EC 2.7.8.41
10. CL(10:0/12:0/18:1(11Z)/20:1(13Z)) => CL(10:0/12:0/18:1(11Z)/20:1(13Z)) (the change is not specified)
11. CL(10:0/12:0/18:1(11Z)/20:1(13Z)) => 1-MLCL(0:0/16:0/16:0/16:0); catalysed by lipase Cldp1 (CENPK1137D_3078)
12. 1-MLCL(0:0/16:0/16:0/16:0) => 2-MLCL(16:0/16:0/16:0/0:0)
13. 2-MLCL(16:0/16:0/16:0/0:0) => 2-MLCL(16:0/16:0/16:0/0:0) (the change is not specified)
14. 2-MLCL(16:0/16:0/16:0/0:0) => CL(10:0/12:0/18:1(11Z)/20:1(13Z)); catalysed by transacylase Taz1p (CENPK1137D_1833)

Proteins:
Glycerol-3-phosphate O-acyltransferase 2 (GPT2, P36148); Glycerol-3-phosphate O-acyltransferase 1 (SCT1, P32784); acyl-CoA:lyso-phospholipid acyltransferase (ALE1, Q08548); Probable 1-acyl-sn-glycerol-3-phosphate acyltransferase (SLC1, P33333); Lipase 4 (TGL4, P36165); Lysophosphatidic acid:oleoyl-CoA acyltransferase 1 (LOA1, Q06508); Lipase 5 (TGL5, Q12043); CDP-diacylglycerol--glycerol-3-phosphate 3-phosphatidyltransferase (PGS1, P25578); Phosphatidate cytidylyltransferase, mitochondrial (TAM41, P53230); Phosphatidylglycerophosphatase GEP4, mitochondrial (GEP4, P38812); Protein UPS1, mitochondrial (UPS1, Q05776); Mitochondrial distribution and morphology protein 34 (MDM34, P53083); Phosphatidate cytidylyltransferase (CDS1, P38221); Mitochondrial distribution and morphology protein 35 (MDM35, O60200); Maintenance of mitochondrial morphology protein 1 (MMM1, P41800); Mitochondrial distribution and morphology protein 10 (MDM10, P18409); Mitochondrial distribution and morphology protein 12 (MDM12, Q92328); Cardiolipin synthase (CMP-forming) (CRD1, Q07560); lipase Cldp1 (CENPK1137D_3078, N1P9W4); transacylase Taz1p (CENPK1137D_1833, N1NWI7)

Metabolites:
(2E)-Hexadecenoyl-CoA; 1-MLCL(0:0/16:0/16:0/16:0); 1-palmitoylglycerol 3-phosphate; 2-MLCL(16:0/16:0/16:0/0:0); CDP-DG(10:0/12:0); CDP-DG(18:1(11Z)/20:1(13Z)); CL(10:0/12:0/18:1(11Z)/20:1(13Z)); Coenzyme A; Cytidine monophosphate; Cytidine triphosphate; Glycerol 3-phosphate; Glycerone phosphate; Hydrogen Ion; NADP; NADPH; PA(10:0/12:0); PG(16:0/16:0); PGP(16:0/16:0); Palmityl-CoA; Phosphate; Pyrophosphate; Water

References:
PMID 8196651, PMID 7961476, PMID 15210723, PMID 7476212, PMID 8789261, PMID 9169874, PMID 11544256, PMID 8196765, PMID 24374639, PMID 7608137, PMID 1332308, PMID 8972579, PMID 8203164